2016_06_29_EIs (marichards/methanococcus): Exchange
Organism: an organism or community that the file does not name
57 reactions.

1. GramNegativeBiomass auto biomass (biomass0)
   0.246697 L-Arginine [cytosol] + 0.00309647 CoA [cytosol] + 0.127801 L-Methionine [cytosol] + 168.416 H2O [cytosol] + 0.427934 L-Alanine [cytosol] + 0.211073 L-Threonine [cytosol] + 0.00309647 NADP [cytosol] + 0.00309647 Mg [cytosol] + 0.00309647 NAD [cytosol] + 0.00309647 Riboflavin [cytosol] + 168.416 ATP [cytosol] + 0.200831 L-Aspartate [cytosol] + 0.50987 Glycine [cytosol] + 0.285438 L-Lysine [cytosol] + 0.179456 L-Serine [cytosol] + 0.00309647 Siroheme [cytosol] + 0.00309647 Fe2+ [cytosol] + 0.0841036 CTP [cytosol] + 0.135407 GTP [cytosol] + 0.00309647 Putrescine [cytosol] + 0.00309647 Spermidine [cytosol] + 0.219088 L-Glutamate [cytosol] + 0.219088 L-Glutamine [cytosol] + 0.0214393 dATP [cytosol] + 0.0761465 L-Cysteine [cytosol] + 0.0214393 TTP [cytosol] + 0.375389 L-Leucine [cytosol] + 0.00309647 K+ [cytosol] + 0.00309647 S-Adenosyl-L-methionine [cytosol] + Protein biosynthesis [cytosol] + 0.0908319 UTP [cytosol] + 0.120677 L-Tyrosine [cytosol] + DNA replication [cytosol] + 0.00309647 Co2+ [cytosol] + 0.200831 L-Asparagine [cytosol] + 0.0030965 H4MPT [cytosol] + 0.0030965 CoM [cytosol] + 0.00309647 FAD [cytosol] + 0.0472019 L-Tryptophan [cytosol] + 0.0106076 dCTP [cytosol] + 0.00309647 Pyridoxal phosphate [cytosol] + 0.184355 L-Proline [cytosol] + 0.00309647 TPP [cytosol] + 0.0030965 HTP [cytosol] + 0.0030965 Methanofuran [cytosol] + RNA transcription [cytosol] + 0.0030965 Coenzyme F420 [cytosol] + 0.241799 L-Isoleucine [cytosol] + 0.154519 L-Phenylalanine [cytosol] + 0.0106076 dGTP [cytosol] + 0.0792636 L-Histidine [cytosol] + 0.00309647 Cl- [cytosol] + 0.352233 L-Valine [cytosol] + 0.00309647 fe3 [cytosol] + 0.00309647 GSH [cytosol] + 0.00309647 Ca2+ [cytosol] + 0.00309647 Calomide [cytosol] + 0.00309647 ACP [cytosol] + 0.0030965 Factor F430 [cytosol] + 0.0030965 Coenzyme_F420-3[c0] [cytosol] + 0.0030965 Molybdenum [cytosol] + 0.0030965 Archaellin[e0] [extracellular space] + 0.0030965 Selenoprotein [cytosol] + 0.0030965 Saturated_CDP-archaeol[c0] [cytosol] + 0.0030965 Saturated_Archaetidylserine[c0] [cytosol] → 168.416 H+ [cytosol] + 168.416 Phosphate [cytosol] + 168.416 ADP [cytosol] + 0.484612 PPi [cytosol] + 0.00309647 Dimethylbenzimidazole [cytosol] + 0.00309647 apo-ACP [cytosol] + Biomass [cytosol] + 0.00309647 Cobinamide [cytosol]

Boundary reactions, extracellular space, both ways: Mg; Phosphate; K+; Fe2+; Cl-; Co2+; Thiamin; fe3; H2O; CO2; Zn2+; Nicotinamide ribonucleotide; Cu2+; Mn2+; Ca2+; octadecenoate; NH3; Acetate; H2S; Ni2+; Molybdenum; Flagellin[e0]; Selenate.

Boundary reactions, extracellular space, leaves the system: H+; Nitrate; Na+; L-Proline; Taurine; BET; HYXN; Cytosine; Uracil; Urea; ddca; Spermine; Dephospho-CoA; Cobinamide; ocdca; Oxidized glutathione; Myristic acid; Methane; N2; CO; PACT; 4-Hydroxyphenylacetate; Indoleacetate.

Boundary reactions, extracellular space, closed by default: L-Glutamine; Formate; L-Alanine; D-Alanine.

Boundary reactions, cytosol, leaves the system: glycogen(n-1); Biomass.

Boundary reactions, extracellular space, enters the system: H2.

Boundary reactions, cytosol, both ways: NDP-2-acetamino-2,4-dideoxy-5-O-methyl-hexos-5-ulo-1,5-pyranose[c0]; Membrane_lipid[c0]; tRNA(SeCys).